NAD metabolism in Escherichia coli KTE168
Subsystem of AGORA2 Escherichia coli KTE168, a genome-scale metabolic model of Escherichia coli KTE168, version 2.01. It holds 20 reactions and 30 genes.

1. L-aspartate oxidase (ASPO1), EC 1.4.3.16
   L-aspartate + Water + O2 => Hydrogen peroxide + Ammonium + Oxaloacetate  (cytosol)
   Genes: WP_001094477.1 or WKO_RS10460
   MetaNetX MNXR81763

2. L-aspartate oxidase (ASPO5), EC 1.4.3.16
   L-aspartate + Fumarate => proton + Iminoaspartate + Succinate  (cytosol)

3. quinolinate synthase (QULNS), EC 4.1.99.-
   Dihydroxyacetone phosphate + Iminoaspartate => 2 Water + hydrogenphosphate + quinolinate(2-)  (cytosol)
   Genes: 1169399.3.873.peg
   MetaNetX MNXR84092

4. Nicotinate-Nucleotide Diphosphorylase (Carboxylating) (NNDPR), EC 2.4.2.19
   2 proton + 5-Phospho-alpha-D-ribose 1-diphosphate + quinolinate(2-) => Carbon dioxide + Nicotinate D-ribonucleotide + Diphosphate  (cytosol)
   Genes: 1169399.3.153.peg
   Rhea 12736; KEGG R03348; MetaNetX MNXR101980

5. Nicotinate-Nucleotide Adenylyltransferase (NNATr), EC 2.7.7.1, 2.7.7.18
   ATP + proton + Nicotinate D-ribonucleotide => Deamino-NAD+ + Diphosphate  (cytosol)
   Genes: 1169399.3.785.peg
   Rhea 22863; KEGG R03005; MetaNetX MNXR101978

6. NAD synthase (nh3) (NADS1), EC 6.3.1.5, 6.3.5.1
   ATP + Deamino-NAD+ + Ammonium => AMP + proton + Nicotinamide adenine dinucleotide + Diphosphate  (cytosol)
   Genes: 1169399.3.1857.peg
   Rhea 21191; KEGG R00189; MetaNetX MNXR101897

7. NAD Synthase (Glutamine-Hydrolysing) (NADS2), EC 6.3.5.1
   ATP + Deamino-NAD+ + L-glutamine + Water => AMP + L-glutamate + proton + Nicotinamide adenine dinucleotide + Diphosphate  (cytosol)
   Genes: WP_000970090.1
   Rhea 24387; KEGG R00257; MetaNetX MNXR97678

8. Nicotinate-nucleotide dimethylbenzimidazole phosphoribosyltransferase (NNDMBRT), EC 2.4.2.21
   5,6-Dimethylbenzimidazole + Nicotinate D-ribonucleotide => N1-(5-Phospho-alpha-D-ribosyl)-5,6-dimethylbenzimidazole + proton + Nicotinate  (cytosol)
   Genes: WP_001166163.1 or WKO_RS13475
   MetaNetX MNXR3837

9. NAPRTase (NAPRT), EC 2.4.2.11
   proton + Nicotinate + 5-Phospho-alpha-D-ribose 1-diphosphate => Nicotinate D-ribonucleotide + Diphosphate  (cytosol)
   Genes: WP_001546559.1 or WKO_RS18340
   MetaNetX MNXR101910

10. Nicotinate D-Ribonucleotide Phosphohydrolase (NT5C), EC 3.1.3.-, 3.1.3.5
   Water + Nicotinate D-ribonucleotide => Nicotinate D-ribonucleoside + hydrogenphosphate  (cytosol)
   Genes: WKO_RS03355 or WKO_RS20860 or WKO_RS03350 or WKO_RS03340
   Rhea 30938; KEGG R03346; MetaNetX MNXR102027

11. nucleotide phosphatase (NP1_r), EC 2.4.2.1
   proton + Nicotinate + alpha-D-Ribose 1-phosphate <=> Nicotinate D-ribonucleoside + hydrogenphosphate  (cytosol)
   Genes: WKO_RS23590 or (WP_000283878.1 or WP_000224879.1)
   MetaNetX MNXR3856

12. L-aspartate oxidase (ASPO6), EC 1.4.3.16
   L-aspartate + O2 => Hydrogen peroxide + proton + Iminoaspartate  (cytosol)
   Genes: 1169399.3.2777.peg
   MetaNetX MNXR81767

13. NAD Kinase (NADK), EC 2.7.1.23
   ATP + Nicotinamide adenine dinucleotide => ADP + proton + Nicotinamide adenine dinucleotide phosphate  (cytosol)
   Genes: WKO_RS10255
   Rhea 18632; KEGG R00104; MetaNetX MNXR101882

14. NAD kinase (dTTP) (NADK2), EC 2.7.1.23
   dTTP + Nicotinamide adenine dinucleotide => dTDP + proton + Nicotinamide adenine dinucleotide phosphate  (cytosol)
   Genes: WKO_RS10255
   MetaNetX MNXR94325

15. NADP phosphatase (NADPPPS), EC 3.1.3.-, 3.1.3.1, 3.1.3.2
   Water + Nicotinamide adenine dinucleotide phosphate => Nicotinamide adenine dinucleotide + hydrogenphosphate  (cytosol)
   Genes: WP_001350296.1

16. nicotinamide-nucleotide adenylyltransferase (NMNAT), EC 2.7.7.1, 2.7.7.18
   ATP + proton + NMN => Nicotinamide adenine dinucleotide + Diphosphate  (cytosol)
   Genes: WKO_RS23560 or WKO_RS19940
   Rhea 21363; KEGG R00137; MetaNetX MNXR95841

17. NMN phosphatase (NMNPH), EC 3.1.3.2
   ADP + proton + NMN => ATP + N-Ribosylnicotinamide  (cytosol)
   Genes: WKO_RS23560 or WKO_RS23385
   MetaNetX MNXR4644

18. Purine-Nucleoside Phosphorylase (PNP), EC 2.4.2.-, 2.4.2.1
   hydrogenphosphate + N-Ribosylnicotinamide <=> proton + Nicotinamide + alpha-D-Ribose 1-phosphate  (cytosol)
   Genes: WKO_RS23590 or (WP_000224879.1 or WP_000283878.1)
   KEGG R02294; MetaNetX MNXR103048

19. nicotinamidase (NNAM), EC 3.5.1.19
   Water + Nicotinamide => Nicotinate + Ammonium  (cytosol)
   Genes: WKO_RS14760
   MetaNetX MNXR83458

20. NAD(P) transhydrogenase (B-specific) (THD1), EC 1.6.1.1
   Nicotinamide adenine dinucleotide + Nicotinamide adenine dinucleotide phosphate - reduced <=> Nicotinamide adenine dinucleotide - reduced + Nicotinamide adenine dinucleotide phosphate  (cytosol)
   Genes: (WKO_RS03225 or WP_001120806.1) or WKO_RS15555 or (WP_000014036.1 or WKO_RS15560)
   MetaNetX MNXR3771

Genes: WP_001094477.1, WKO_RS10460, 1169399.3.2777.peg, WKO_RS10255, WP_001350296.1, 1169399.3.1857.peg, WP_000970090.1, WP_001546559.1, WKO_RS18340, WKO_RS23560, WKO_RS19940, WKO_RS23385, WKO_RS14760, 1169399.3.785.peg, WP_001166163.1, WKO_RS13475, 1169399.3.153.peg, WKO_RS23590, WP_000283878.1, WP_000224879.1, WKO_RS03355, WKO_RS20860, WKO_RS03350, WKO_RS03340, 1169399.3.873.peg, WKO_RS03225, WP_001120806.1, WKO_RS15555, WP_000014036.1, WKO_RS15560